One subsystem of AGORA2 Variovorax paradoxus NBRC 15149, a genome-scale metabolic model of Variovorax paradoxus NBRC 15149, version 2.01: 10 reactions and 10 genes.

1. 2,5-dioxopentanoate:NADP+ 5-oxidoreductase, EC 1.2.1.3, 1.2.1.26
   2,5-Dioxopentanoate + H2O + NADP+ <-> 2-Oxoglutarate + 2 H+ + NADPH  (cytosol)
   Genes: VPA02S_RS07645 or VPA02S_RS04150 or VPA02S_RS23710
   MetaNetX MNXR5727

2. arabinose-5-phosphate isomerase, EC 5.3.1.13
   D-ribulose 5-phosphate(2-) <-> D-Arabinose 5-phosphate  (cytosol)
   Genes: VPA02S_RS18770 or VPA02S_RS12310
   MetaNetX MNXR300

3. D-arabitol dehydrogenase, EC 1.1.1.11
   D-Arabitol + NAD+ <-> H+ + NADH + D-xylulose  (cytosol)
   Genes: VPA02S_RS07310
   MetaNetX MNXR81453

4. xylose isomerase, EC 5.3.1.5
   aldehydo-D-xylose <-> D-xylulose  (cytosol)
   MetaNetX MNXR93714

5. altronate hydrolase, EC 4.2.1.7
   D-Altronate -> 2-Dehydro-3-deoxy-D-gluconate + H2O  (cytosol)
   Genes: VPA02S_RS24210
   MetaNetX MNXR686

6. 2-dehydro-3-deoxygluconokinase, EC 2.7.1.178, 2.7.1.45
   2-Dehydro-3-deoxy-D-gluconate + ATP -> 2-Dehydro-3-deoxy-D-gluconate 6-phosphate + ADP + H+  (cytosol)
   Genes: VPA02S_RS26190

7. L-arabinose isomerase, EC 5.3.1.4
   L-arabinose <-> L-Ribulose  (cytosol)
   MetaNetX MNXR5440

8. Mannonate oxidoreductase, EC 1.1.1.57
   D-Mannonate + NAD+ <-> D-Fructuronate + H+ + NADH  (cytosol)
   Genes: VPA02S_RS28830
   MetaNetX MNXR3421

9. ATP:D-ribulose-5-phosphate 1-phosphotransferase, irreversible
   ATP + D-ribulose 5-phosphate(2-) -> ADP + H+ + D-Ribulose 1,5-bisphosphate  (cytosol)
   Genes: VPA02S_RS28130

10. L-ribulose-phosphate 4-epimerase, EC 5.1.3.4
   L-Ribulose 5-phosphate <-> D-xylulose 5-phosphate(2-)  (cytosol)
   MetaNetX MNXR4588

Genes: VPA02S_RS07645, VPA02S_RS04150, VPA02S_RS23710, VPA02S_RS18770, VPA02S_RS12310, VPA02S_RS07310, VPA02S_RS24210, VPA02S_RS26190, VPA02S_RS28830, VPA02S_RS28130

Subsystem: Pentose and glucuronate interconversions